Path2Models BMID000000141360: Glutathione metabolism
Organism: Flavobacterium columnare (strain ATCC 49512 / CIP 103533 / TG 44/87)
16 reactions and 13 genes.
The model assigns no subsystems; reactions are grouped by the KEGG pathway of their KEGG reaction, so a group may be only a fragment of its pathway. Arrows are two-way because the pipeline did not curate directions.

1. (5-Glutamyl)-peptide:amino-acid 5-glutamyltransferase, EC 2.3.2.2
   H2O + R-S-Glutathione <=> H(+) + R-S-Cysteinylglycine + L-glutamate  (intracellular)
   Genes: FCOL_06350

2. R04951, EC 3.4.11.1, 3.4.11.2, 3.4.11.23, 3.4.13.-
   H2O + R-S-Cysteinylglycine <=> S-alkyl-L-cysteine + glycine  (intracellular)
   Genes: FCOL_02195 or FCOL_01755

3. L-cysteinylglycine dipeptidase, EC 3.4.11.1, 3.4.11.2, 3.4.11.23, 3.4.13.-, 3.4.13.18, 3.4.13.3
   H2O + L-cysteinylglycine <=> glycine + L-cysteine zwitterion  (intracellular)
   Genes: FCOL_02195 or FCOL_01755 or MetaCyc_GHZN_358_MONOMER

4. glutathione gamma-glutamylaminopeptidase, EC 2.3.2.2, 3.4.11.4, 3.4.19.13
   H2O + glutathione <=> L-cysteinylglycine + L-glutamate  (intracellular)
   Genes: FCOL_06350

5. glutathione:L-amino-acid 5-glutamyltransferase, EC 2.3.2.2
   H(+) + an L-amino acid + glutathione <=> 5-L-glutamyl amino acid + L-cysteinylglycine  (intracellular)
   Genes: FCOL_06350 or MetaCyc_GHZN_1278_MONOMER

6. (5-L-Glutamyl)-L-amino-acid 5-glutamyltransferase (cyclizing), EC 2.3.2.4
   H(+) + an L-amino acid + 5-oxo-L-prolinate <=> 5-L-glutamyl amino acid  (intracellular)

7. 5-oxo-L-proline amidohydrolase (ATP-hydrolysing), EC 3.5.2.9
   2 H2O + ATP + 5-oxo-L-prolinate <=> H(+) + ADP + L-glutamate + phosphate  (intracellular)

8. Isocitrate:NADP+ oxidoreductase (decarboxylating), EC 1.1.1.42
   CO(2) + 2-oxoglutarate + NADPH <=> NADP(+) + isocitrate(3-)  (intracellular)
   Genes: FCOL_12465

9. trypanathione:NADP+ oxidoreductase, EC 1.8.1.12
   H(+) + trypanothione disulfide(1+) + NADPH <=> trypanothione(1+) + NADP(+)  (intracellular)
   Genes: FCOL_10245 or FCOL_10250

10. 2'-deoxyribonucleoside-diphosphate:trypanothione-disulfide 2'-oxidoreductase, EC 1.17.4.1
   H2O + 2'-deoxyribonucleoside diphosphate + trypanothione disulfide(1+) <=> trypanothione(1+) + ribonucleoside diphosphate  (intracellular)
   Genes: FCOL_10245 or FCOL_10250

11. trypanothione:hydroperoxide oxidoreductase, EC 1.11.1.15
   H2O + trypanothione disulfide(1+) + a primary alcohol <=> trypanothione(1+) + alkyl hydroperoxide  (intracellular)
   Genes: FCOL_10245 or FCOL_10250

12. glutathione:lipid-hydroperoxide oxidoreductase, EC 1.11.1.12
   lipid + glutathione disulfide(2-) + 2 H2O <=> alkyl hydroperoxide + 2 glutathione  (intracellular)
   Genes: MetaCyc_GHZN_1505_MONOMER or MetaCyc_GHZN_1506_MONOMER

13. glutathione:hydrogen-peroxide oxidoreductase, EC 1.11.1.9
   hydrogen peroxide + 2 glutathione <=> glutathione disulfide(2-) + 2 H2O  (intracellular)
   Genes: FCOL_07455 or MetaCyc_GHZN_1505_MONOMER or MetaCyc_GHZN_1506_MONOMER

14. glutathione:NADP+ oxidoreductase, EC 1.6.4.2, 1.8.1.7
   H(+) + glutathione disulfide(2-) + NADPH <=> NADP(+) + 2 glutathione  (intracellular)
   Genes: MetaCyc_GHZN_184_MONOMER

15. gamma-L-glutamyl-L-cysteinyl-glycine:spermidine ligase (ADP-forming), EC 6.3.1.8, 6.3.1.9
   H(+) + glutathionylspermidinium(2+) + ADP + phosphate <=> spermidine(3+) + ATP + glutathione  (intracellular)
   Genes: MetaCyc_GHZN_593_MONOMER

16. 2'-deoxyribonucleoside-diphosphate:tryparedoxin-disulfide 2'-oxidoreductase, EC 1.17.4.1
   H2O + 2'-deoxyribonucleoside diphosphate + Tryparedoxin disulfide <=> ribonucleoside diphosphate + Tryparedoxin  (intracellular)
   Genes: FCOL_10245 or FCOL_10250

Genes: FCOL_02195, FCOL_01755, FCOL_06350, FCOL_07455, MetaCyc_GHZN_1505_MONOMER, MetaCyc_GHZN_1506_MONOMER, FCOL_12465, MetaCyc_GHZN_358_MONOMER, MetaCyc_GHZN_1278_MONOMER, FCOL_10245, FCOL_10250, MetaCyc_GHZN_184_MONOMER, MetaCyc_GHZN_593_MONOMER